Pathway: Ribosome - Brucella suis bv. 2 PT09172
KEGG pathway bsuv03010
Organism: Brucella suis bv. 2 PT09172 (Prokaryotes > Bacteria > Alphaproteobacteria > Brucella)
Projected from a reference pathway through KEGG orthologs, so not all of it need apply to this organism.
Class: Genetic Information Processing > Translation

Genes:
- BSPT2_I0023: SSU ribosomal protein S1p [K02945]
- rpsB (BSPT2_I0538): SSU ribosomal protein S2p (SAe) [K02967]
- rpsC (BSPT2_I0470): SSU ribosomal protein S3p (S3e) [K02982]
- BSPT2_I0875: SSU ribosomal protein S4p (S9e) [K02986]
- BSPT2_I0481: SSU ribosomal protein S5p (S2e) [K02988]
- rpsF (BSPT2_I1244): SSU ribosomal protein S6p [K02990]
- BSPT2_I0460: SSU ribosomal protein S7p (S5e) [K02992]
- rpsH (BSPT2_I0478): SSU ribosomal protein S8p (S15Ae) [K02994]
- rpsI (BSPT2_I0913): SSU ribosomal protein S9p (S16e) [K02996]
- BSPT2_I0463: SSU ribosomal protein S10p (S20e) [K02946]
- BSPT2_I0488: SSU ribosomal protein S11p (S14e) [K02948]
- BSPT2_I0459: SSU ribosomal protein S12p (S23e) [K02950]
- BSPT2_I0487: SSU ribosomal protein S13p (S18e) [K02952]
- BSPT2_I0477: SSU ribosomal protein S14p (S29e), zinc-independent [K02954]
- rpsO (BSPT2_I1967): SSU ribosomal protein S15p (S13e) [K02956]
- BSPT2_II1258: SSU ribosomal protein S16p [K02959]
- BSPT2_I0473: SSU ribosomal protein S17p (S11e) [K02961]
- BSPT2_I1245: SSU ribosomal protein S18p, zinc-independent [K02963]
- BSPT2_I0468: SSU ribosomal protein S19p (S15e) [K02965]
- BSPT2_I1986: SSU ribosomal protein S20p [K02968]
- BSPT2_II0915: SSU ribosomal protein S21p [K02970]
- BSPT2_I0452: LSU ribosomal protein L1p (L10Ae) [K02863]
- rplB (BSPT2_I0467): LSU ribosomal protein L2p (L8e) [K02886]
- rplC (BSPT2_I0464): LSU ribosomal protein L3p (L3e) [K02906]
- rplD (BSPT2_I0465): LSU ribosomal protein L4p (L1e) [K02926]
- BSPT2_I0476: LSU ribosomal protein L5p (L11e) [K02931]
- rplF (BSPT2_I0479): LSU ribosomal protein L6p (L9e) [K02933]
- BSPT2_I0454: LSU ribosomal protein L7/L12 (P1/P2) [K02935]
- rplI (BSPT2_I1247): LSU ribosomal protein L9p [K02939]
- BSPT2_I0453: LSU ribosomal protein L10p (P0) [K02864]
- BSPT2_I0451: LSU ribosomal protein L11p (L12e) [K02867]
- rplM (BSPT2_I0912): LSU ribosomal protein L13p (L13Ae) [K02871]
- BSPT2_I0474: LSU ribosomal protein L14p (L23e) [K02874]
- BSPT2_I0483: LSU ribosomal protein L15p (L27Ae) [K02876]
- BSPT2_I0471: LSU ribosomal protein L16p (L10e) [K02878]
- rplQ (BSPT2_I0490): LSU ribosomal protein L17p [K02879]
- BSPT2_I0480: LSU ribosomal protein L18p (L5e) [K02881]
- BSPT2_I1709: LSU ribosomal protein L19p [K02884]
- BSPT2_I1921: LSU ribosomal protein L20p [K02887]
- rplU (BSPT2_II1286): LSU ribosomal protein L21p [K02888]
- rplV (BSPT2_I0469): LSU ribosomal protein L22p (L17e) [K02890]
- BSPT2_I0466: LSU ribosomal protein L23p (L23Ae) [K02892]
- BSPT2_I0475: LSU ribosomal protein L24p (L26e) [K02895]
- BSPT2_I1551: LSU ribosomal protein L25p [K02897]
- BSPT2_II1285: LSU ribosomal protein L27p [K02899]
- BSPT2_I1815: LSU ribosomal protein L28p [K02902]
- BSPT2_I0472: LSU ribosomal protein L29p (L35e) [K02904]
- BSPT2_I0482: LSU ribosomal protein L30p (L7e) [K02907]
- BSPT2_II1152: LSU ribosomal protein L31p, zinc-independent [K02909]
- BSPT2_II1209: LSU ribosomal protein L32p [K02911]
- BSPT2_II0566: LSU ribosomal protein L33p, zinc-independent [K02913]
- BSPT2_II0976: LSU ribosomal protein L34p [K02914]
- BSPT2_I1920: LSU ribosomal protein L35p [K02916]
- BSPT2_II1184: LSU ribosomal protein L36p [K02919]
- BSPT2_I1664: 16S ribosomal RNA [K01977]
- BSPT2_II1302: 16S ribosomal RNA [K01977]
- BSPT2_II1080: 16S ribosomal RNA [K01977]
- BSPT2_II1077: 23S ribosomal RNA [K01980]
- BSPT2_II1299: 23S ribosomal RNA [K01980]
- BSPT2_I1661: 23S ribosomal RNA [K01980]
- BSPT2_I1659: 5S ribosomal RNA [K01985]
- BSPT2_II1297: 5S ribosomal RNA [K01985]
- BSPT2_II1075: 5S ribosomal RNA [K01985]
